Psychrobacter_sp_S38_bc33_testmultiplegenomes (TheMEMOLab/SalmonMicrobialGenomeAtlas_SMGA): Glycine, serine and threonine metabolism
Organism: an organism or community that the file does not name
25 reactions and 29 genes.
The model file names no subsystems; reactions are grouped by the subsystem or pathway that their identifiers have in BiGG, VMH, KEGG or MetaCyc, so a group may be only a fragment of its pathway.

reaction | equation | compartment | EC | gene rule | PMID
R_rxn00274: Acetyl CoA glycine C acetyltransferase | Acetyl-CoA + Glycine → Coenzyme A + L-2-Amino-3-oxobutanoate | cytosol | 2.3.1.29 | Psychrobacter_sp._S38_bc33__testmultiplegenomes.RAST.CDS.1341 | -
R_rxn01068: L threonine NAD plus oxidoreductase | Nicotinamide adenine dinucleotide + L-Threonine ⇌ H+ + Nicotinamide adenine dinucleotide - reduced + L-2-Amino-3-oxobutanoate | cytosol | 1.1.1.103 | Psychrobacter_sp._S38_bc33__testmultiplegenomes.RAST.CDS.1340 | -
R_rxn00337: ATP L aspartate 4 phosphotransferase | ATP + L-Aspartate ⇌ ADP + 4-Phospho-L-aspartate | cytosol | 2.7.2.4 | Psychrobacter_sp._S38_bc33__testmultiplegenomes.RAST.CDS.1989 | -
R_rxn01643: L Aspartate 4 semialdehyde NADP plus oxidoreductase phosphorylating | H+ + Nicotinamide adenine dinucleotide phosphate - reduced + 4-Phospho-L-aspartate → Phosphate + Nicotinamide adenine dinucleotide phosphate + L-Aspartate 4-semialdehyde | cytosol | 1.2.1.11 | Psychrobacter_sp._S38_bc33__testmultiplegenomes.RAST.CDS.1919 | -
R_rxn01301: L Homoserine NAD plus oxidoreductase | Nicotinamide adenine dinucleotide + L-Homoserine ⇌ H+ + Nicotinamide adenine dinucleotide - reduced + L-Aspartate 4-semialdehyde | cytosol | 1.1.1.3 | Psychrobacter_sp._S38_bc33__testmultiplegenomes.RAST.CDS.1415 | -
R_rxn01302: L homoserine NADP plus oxidoreductase | Nicotinamide adenine dinucleotide phosphate + L-Homoserine ⇌ H+ + Nicotinamide adenine dinucleotide phosphate - reduced + L-Aspartate 4-semialdehyde | cytosol | 1.1.1.3 | Psychrobacter_sp._S38_bc33__testmultiplegenomes.RAST.CDS.1415 | -
R_rxn00420: O phospho L serine phosphohydrolase | H2O + O-Phospho-L-serine → Phosphate + L-Serine | cytosol | 3.1.3.3 | Psychrobacter_sp._S38_bc33__testmultiplegenomes.RAST.CDS.86 or Psychrobacter_sp._S38_bc33__testmultiplegenomes.RAST.CDS.753 | -
R_rxn00165: L serine ammonia lyase | L-Serine → Ammonium + Pyruvate | cytosol | 4.2.1.13, 4.3.1.17, 4.3.1.19 | (Psychrobacter_sp._S38_bc33__testmultiplegenomes.RAST.CDS.2279 and Psychrobacter_sp._S38_bc33__testmultiplegenomes.RAST.CDS.2279) or Psychrobacter_sp._S38_bc33__testmultiplegenomes.RAST.CDS.2732 | -
R_rxn00692: 5 10 Methylenetetrahydrofolate glycine hydroxymethyltransferase | H2O + Glycine + 5,10-Methylenetetrahydrofolate ⇌ L-Serine + 5,6,7,8-Tetrahydrofolate | cytosol | 2.1.2.1 | Psychrobacter_sp._S38_bc33__testmultiplegenomes.RAST.CDS.1458 | -
R_rxn01964: L serine hydro lyase adding 1 C indol 3 ylglycerol 3 phosphate L tryptophan and glyceraldehyde 3 phosphate forming | L-Serine + C'-(3-Indolyl)-glycerol 3-phosphate → H2O + L-Tryptophan + Glyceraldehyde 3-phosphate | cytosol | 4.2.1.20 | Psychrobacter_sp._S38_bc33__testmultiplegenomes.RAST.CDS.1635 and Psychrobacter_sp._S38_bc33__testmultiplegenomes.RAST.CDS.1636 | -
R_rxn06600: S aminomethyldihydrolipoylprotein 6S tetrahydrofolate aminomethyltransferase ammonia forming | 5,6,7,8-Tetrahydrofolate + S Aminomethyldihydrolipoylprotein → Ammonium + 5,10-Methylenetetrahydrofolate + Dihydrolipolprotein | cytosol | 2.1.2.10 | Psychrobacter_sp._S38_bc33__testmultiplegenomes.RAST.CDS.124 and Psychrobacter_sp._S38_bc33__testmultiplegenomes.RAST.CDS.123 | -
R_rxn06493: dihydrolipoylprotein NAD plus oxidoreductase | Nicotinamide adenine dinucleotide + Dihydrolipolprotein ⇌ H+ + Nicotinamide adenine dinucleotide - reduced + Lipoylprotein | cytosol | 1.8.1.4 | Psychrobacter_sp._S38_bc33__testmultiplegenomes.RAST.CDS.157 | -
R_rxn06377: glycine lipoylprotein oxidoreductase decarboxylating and acceptor aminomethylating | H+ + Glycine + Lipoylprotein → CO2 + S Aminomethyldihydrolipoylprotein | cytosol | 1.4.4.2 | Psychrobacter_sp._S38_bc33__testmultiplegenomes.RAST.CDS.126 | -
R_rxn00599: succinyl CoA glycine C succinyltransferase decarboxylating | H+ + Glycine + Succinyl-CoA → CO2 + 5-Amino-4-oxopentanoate + Coenzyme A | cytosol | 2.3.1.37 | unknown gene | -
R_rxn01011: D Glycerate NAD plus 2 oxidoreductase | Nicotinamide adenine dinucleotide + glyc_R ⇌ H+ + Nicotinamide adenine dinucleotide - reduced + Hydroxypyruvate | cytosol | 1.1.1.26, 1.1.1.29, 1.1.1.81 | Psychrobacter_sp._S38_bc33__testmultiplegenomes.RAST.CDS.910 | -
R_rxn01102: ATP R glycerate 3 phosphotransferase | ATP + glyc_R → H+ + ADP + 3-Phospho-D-glycerate | cytosol | 2.7.1.31 | Psychrobacter_sp._S38_bc33__testmultiplegenomes.RAST.CDS.2074 | -
R_rxn01101: 3 Phospho D glycerate NAD plus 2 oxidoreductase | Nicotinamide adenine dinucleotide + 3-Phospho-D-glycerate ⇌ H+ + Nicotinamide adenine dinucleotide - reduced + 3-Phosphohydroxypyruvate | cytosol | 1.1.1.95 | Psychrobacter_sp._S38_bc33__testmultiplegenomes.RAST.CDS.1567 | -
R_rxn01300: ATP L homoserine O phosphotransferase | ATP + L-Homoserine → H+ + ADP + O-Phospho-L-homoserine | cytosol | 2.7.1.39 | Psychrobacter_sp._S38_bc33__testmultiplegenomes.RAST.CDS.1006 | -
R_rxn01069: O phospho L homoserine phosphate lyase adding waterL threonine forming | H2O + O-Phospho-L-homoserine → Phosphate + L-Threonine | cytosol | 4.2.3.1, 4.2.99.2 | Psychrobacter_sp._S38_bc33__testmultiplegenomes.RAST.CDS.1085 | -
R_rxn00737: L threonine ammonia lyase 2 oxobutanoate forming | L-Threonine → Ammonium + 2-Oxobutanoate | cytosol | 4.3.1.19 | Psychrobacter_sp._S38_bc33__testmultiplegenomes.RAST.CDS.2732 | -
R_rxn01833: aminoacetone oxygen oxidoreductasedeaminating | H2O + O2 + Aminoacetone → Ammonium + Hydrogen peroxide + Methylglyoxal | cytosol | 1.4.3.21, 1.4.3.4 | Psychrobacter_sp._S38_bc33__testmultiplegenomes.RAST.CDS.216 | -
R_rxn02914: 3 Phosphoserine 2 oxoglutarate aminotransferase | 2-Oxoglutarate + O-Phospho-L-serine → L-Glutamate + 3-Phosphohydroxypyruvate | cytosol | 2.6.1.52 | Psychrobacter_sp._S38_bc33__testmultiplegenomes.RAST.CDS.2686 | -
R_rxn10770: R08557 | Nicotinamide adenine dinucleotide + Choline ⇌ H+ + Nicotinamide adenine dinucleotide - reduced + Betaine aldehyde | cytosol | 1.1.1.1 | Psychrobacter_sp._S38_bc33__testmultiplegenomes.RAST.CDS.373 or (Psychrobacter_sp._S38_bc33__testmultiplegenomes.RAST.CDS.2677 or Psychrobacter_sp._S38_bc33__testmultiplegenomes.RAST.CDS.1015 or Psychrobacter_sp._S38_bc33__testmultiplegenomes.RAST.CDS.2410 or Psychrobacter_sp._S38_bc33__testmultiplegenomes.RAST.CDS.431) | -
R_rxn01867: p cumic alcohol NAD plus oxidoreductase | H2O + Nicotinamide adenine dinucleotide + Betaine aldehyde → 2 H+ + Nicotinamide adenine dinucleotide - reduced + Glycine betaine | cytosol | 1.2.1.8 | Psychrobacter_sp._S38_bc33__testmultiplegenomes.RAST.CDS.374 | -
R_rxn01868: p Cumic alcohol NADP plus oxidoreductase | H2O + Nicotinamide adenine dinucleotide phosphate + Betaine aldehyde → 2 H+ + Nicotinamide adenine dinucleotide phosphate - reduced + Glycine betaine | cytosol | 1.2.1.8 | Psychrobacter_sp._S38_bc33__testmultiplegenomes.RAST.CDS.374 | -